One subsystem of EMBL GEMs Geodermatophilus obscurus DSM 43161, a genome-scale metabolic model of Geodermatophilus obscurus DSM 43161: 4 reactions and 10 genes.
The model file names no subsystems; reactions are grouped by the subsystem or pathway that their identifiers have in BiGG, VMH, KEGG or MetaCyc, so a group may be only a fragment of its pathway.

reaction | equation | compartment | EC | gene rule | PMID
Methylglyoxal synthase | Dihydroxyacetone phosphate -> Methylglyoxal + Phosphate | cytosol | 4.2.3.3 | WP_083426953.1 (can also be spontaneous) | -
Aldose reductase (methylglyoxal) | H+ + Methylglyoxal + NADPH -> Acetol + NADP+ | cytosol | 1.1.1.- | WP_075012952.1 or WP_075013048.1 or WP_075013779.1 or WP_075014030.1 or WP_075014763.1 | -
Lactoylglutathione lyase | Reduced glutathione + Methylglyoxal -> (R)-S-Lactoylglutathione | cytosol | 4.4.1.5 | WP_075013166.1 | -
Hydroxyacylglutathione hydrolase | H2O + (R)-S-Lactoylglutathione -> Reduced glutathione + H+ + D-Lactate | cytosol | 3.1.2.6 | WP_075013126.1 or WP_075014944.1 or WP_075015426.1 | -

Genes: WP_075012952.1, WP_075013048.1, WP_075013779.1, WP_075014030.1, WP_075014763.1, WP_075013126.1, WP_075014944.1, WP_075015426.1, WP_075013166.1, WP_083426953.1

Subsystem: Methylglyoxal Metabolism